One subsystem of KBase model GCF_000219605.1, a genome-scale metabolic model of Stutzerimonas stutzeri: 9 reactions and 9 genes.
The model file names no subsystems; reactions are grouped by the subsystem or pathway that their identifiers have in BiGG, VMH, KEGG or MetaCyc, so a group may be only a fragment of its pathway.

1. pyridoxine 5'-phosphate synthase, EC 2.6.99.2
   1-deoxy-D-xylulose5-phosphate + 3-Amino-2-oxopropyl phosphate => 2 H2O + Phosphate + H+ + Pyridoxine phosphate  (cytosol)
   Genes: PSTAB_RS05695

2. Pyridoxine 5-phosphate:oxygen oxidoreductase (deaminating), EC 1.4.3.5
   O2 + Pyridoxine phosphate => Pyridoxal phosphate + H2O2  (cytosol)
   Genes: PSTAB_RS07140

3. D-erythrose 4-phosphate:NAD+ oxidoreductase, EC 1.2.1.72
   H2O + NAD + D-Erythrose4-phosphate => NADH + 2 H+ + 4-Phosphoerythronate  (cytosol)
   Genes: (PSTAB_RS09930 and PSTAB_RS02630) or PSTAB_RS19270

4. 4-phospho-D-erythronate:NAD+ 2-oxidoreductase, EC 1.1.1.290
   NAD + 4-Phosphoerythronate <=> NADH + H+ + 2-Oxo-3-hydroxy-4-phosphobutanoate  (cytosol)
   Genes: PSTAB_RS08550

5. O-Phospho-4-hydroxy-L-threonine:2-oxoglutarate aminotransferase, EC 2.6.1.52
   2-Oxoglutarate + 4-(Phosphonooxy)-threonine <=> L-Glutamate + 2-Oxo-3-hydroxy-4-phosphobutanoate  (cytosol)
   Genes: PSTAB_RS11080

6. Pyridoxamine-5'-phosphate:oxygen oxidoreductase (deaminating), EC 1.4.3.5
   H2O + O2 + Pyridoxamine phosphate => NH3 + Pyridoxal phosphate + H2O2  (cytosol)
   Genes: PSTAB_RS07140

7. NAD-dependent threonine 4-phosphate dehydrogenase, EC 1.1.1.262
   NAD + 4-(Phosphonooxy)-threonine <=> NADH + H+ + 2-Amino-3-oxo-4-phosphonooxybutyrate  (cytosol)
   Genes: PSTAB_RS03105

8. O-Phospho-4-hydroxy-L-threonine phospho-lyase (adding water), EC 4.2.3.1
   H2O + 4-(Phosphonooxy)-threonine => Phosphate + 4-Hydroxy-L-threonine  (cytosol)
   Genes: PSTAB_RS05515

9. Pyridoxal 5-phosphate synthase
   L-Glutamine + Glyceraldehyde3-phosphate + D-Ribulose5-phosphate => 3 H2O + Phosphate + Pyridoxal phosphate + L-Glutamate + H+  (cytosol)

Subsystem: Vitamin B6 metabolism